AGORA2 Streptococcus agalactiae GB00202: Fatty acid oxidation
Organism: Streptococcus agalactiae GB00202
11 reactions and 11 genes.

1. acetyl-CoA C-acyltransferase (butanoyl-CoA) (r), EC 2.3.1.16
   Acetyl-CoA + Butanoyl-CoA <=> 3-Oxohexanoyl-CoA + CoA  (cytosol)
   Genes: SAG0315_RS115275 or (SAG0315_RS115275 or WP_000796097.1)

2. acetyl-CoA C-acyltransferase (hexanoyl-CoA) (r), EC 2.3.1.16
   Acetyl-CoA + Hexanoyl-CoA (n-C6:0CoA) <=> 3-Oxooctanoyl-CoA + CoA  (cytosol)
   Genes: SAG0315_RS115275

3. acetyl-CoA C-acyltransferase (octanoyl-CoA) (r), EC 2.3.1.16
   Acetyl-CoA + Octanoyl-CoA (n-C8:0CoA) <=> 3-Oxodecanoyl-CoA + CoA  (cytosol)
   Genes: SAG0315_RS115275

4. acetyl-CoA C-acyltransferase (decanoyl-CoA) (r), EC 2.3.1.16
   Acetyl-CoA + Decanoyl-CoA (n-C10:0CoA) <=> 3-Oxododecanoyl-CoA + CoA  (cytosol)
   Genes: SAG0315_RS115275

5. acetyl-CoA C-acyltransferase (dodecanoyl-CoA) (r), EC 2.3.1.16
   Acetyl-CoA + Dodecanoyl-CoA (n-C12:0CoA) <=> 3-Oxotetradecanoyl-CoA + CoA  (cytosol)
   Genes: SAG0315_RS115275

6. acetyl-CoA C-acyltransferase (tetradecanoyl-CoA) (r), EC 2.3.1.16
   Acetyl-CoA + Tetradecanoyl-CoA (n-C14:0CoA) <=> 3-oxopalmitoyl-CoA(4-) + CoA  (cytosol)
   Genes: SAG0315_RS115275

7. Acetyl Coenzyme A Acp Transacylase, EC 2.3.1.38
   acyl carrier protein + Acetyl-CoA <=> Acetyl-ACP + CoA  (cytosol)
   Genes: (SAG0315_RS111935 or SAG0315_RS119880) and SAG0315_RS119905

8. (3S)-3-Hydroxyacyl-CoA:NAD+ oxidoreductase
   (S)-3-Hydroxyacyl-CoA + NAD+ <=> 3-Oxoacyl-CoA + H+ + NADH  (cytosol)
   Genes: SAG0315_RS117815

9. (S)-3-Hydroxybutanoyl-CoA:NADP+ oxidoreductase
   3-Hydroxybutanoyl-CoA + NADP+ <=> Acetoacetyl-CoA + 2 H+ + NADPH  (cytosol)
   Genes: WP_000153116.1 or SAG0315_RS117815

10. Malonyl Coenzyme A-Acp Transacylase, EC 2.3.1.85
   acyl carrier protein + Malonyl-CoA <=> CoA + Malonyl-[acyl-carrier protein]  (cytosol)
   Genes: fabD [WP_001044779.1] or SAG0315_RS119890

11. Palmitoyl-CoA:retinol O-acyltransferase
   O2 + Palmitoyl-CoA (n-C16:0CoA) + All-trans-Retinol => Retinyl Palmitate + CoA + H2O  (cytosol)
   Genes: SAG0315_RS116150 or WP_032455489.1